One subsystem of EMBL GEMs Fusobacterium mortiferum ATCC 9817, a genome-scale metabolic model of Fusobacterium mortiferum ATCC 9817: 21 reactions and 21 genes.
The model file names no subsystems; reactions are grouped by the subsystem or pathway that their identifiers have in BiGG, VMH, KEGG or MetaCyc, so a group may be only a fragment of its pathway.

reaction | equation | compartment | EC | gene rule | PMID
Adenylosuccinate synthase | L-Aspartate + GTP + IMP -> N6-(1,2-Dicarboxyethyl)-AMP + GDP + 2 H+ + Phosphate | cytosol | 6.3.4.4 | C4N19_RS04280 | -
Adenylsuccinate lyase | N6-(1,2-Dicarboxyethyl)-AMP <-> AMP + Fumarate | cytosol | 4.3.2.2 | purB | -
Adenylosuccinate lyase | (S)-2-[5-Amino-1-(5-phospho-D-ribosyl)imidazole-4-carboxamido]succinate <-> 5-Amino-1-(5-Phospho-D-ribosyl)imidazole-4-carboxamide + Fumarate | cytosol | 4.3.2.2 | purB | -
Phosphoribosylaminoimidazolecarboxamide formyltransferase | 10-Formyltetrahydrofolate + 5-Amino-1-(5-Phospho-D-ribosyl)imidazole-4-carboxamide <-> 5-Formamido-1-(5-phospho-D-ribosyl)imidazole-4-carboxamide + 5,6,7,8-Tetrahydrofolate | cytosol | 2.1.2.3 | WP_005887051.1 | -
IMP cyclohydrolase | H2O + IMP <-> 5-Formamido-1-(5-phospho-D-ribosyl)imidazole-4-carboxamide | cytosol | 3.5.4.10 | WP_005887051.1 | -
Phosphoribosylglycinamide formyltransferase | 10-Formyltetrahydrofolate + N1-(5-Phospho-D-ribosyl)glycinamide <-> N2-Formyl-N1-(5-phospho-D-ribosyl)glycinamide + H+ + 5,6,7,8-Tetrahydrofolate | cytosol | 2.1.2.2 | purN | -
Phosphoribosylformylglycinamidine synthase | ATP + N2-Formyl-N1-(5-phospho-D-ribosyl)glycinamide + L-Glutamine + H2O -> ADP + 2-(Formamido)-N1-(5-phospho-D-ribosyl)acetamidine + L-Glutamate + H+ + Phosphate | cytosol | 6.3.5.3 | C4N19_RS11475 | -
Phosphoribosylaminoimidazole synthase | ATP + 2-(Formamido)-N1-(5-phospho-D-ribosyl)acetamidine -> ADP + 5-amino-1-(5-phospho-D-ribosyl)imidazole + 2 H+ + Phosphate | cytosol | 6.3.3.1 | purM | -
Aspartate carbamoyltransferase | L-Aspartate + Carbamoyl phosphate -> N-Carbamoyl-L-aspartate + H+ + Phosphate | cytosol | 2.1.3.2 | pyrB | -
Dihydroorotase | (S)-Dihydroorotate + H2O <-> N-Carbamoyl-L-aspartate + H+ | cytosol | 3.5.2.3 | C4N19_RS01630 or C4N19_RS01890 or C4N19_RS10360 | -
CTP synthase (glutamine) | ATP + L-Glutamine + H2O + UTP -> ADP + CTP + L-Glutamate + 2 H+ + Phosphate | cytosol | 6.3.4.2 | C4N19_RS09560 | -
Dihydroorotic acid (menaquinone-8) | (S)-Dihydroorotate + Menaquinone 8 -> Menaquinol 8 + Orotate | cytosol | - | C4N19_RS10375 and C4N19_RS10370 | -
Orotate phosphoribosyltransferase | Orotidine 5'-phosphate + Diphosphate <-> Orotate + 5-Phospho-alpha-D-ribose 1-diphosphate | cytosol | 2.4.2.10 | pyrE | -
Glutamine phosphoribosyldiphosphate amidotransferase | L-Glutamine + H2O + 5-Phospho-alpha-D-ribose 1-diphosphate -> L-Glutamate + Diphosphate + 5-Phospho-beta-D-ribosylamine | cytosol | 2.4.2.14 | purF | -
Phosphoribosylglycinamide synthase | ATP + Glycine + 5-Phospho-beta-D-ribosylamine <-> ADP + N1-(5-Phospho-D-ribosyl)glycinamide + H+ + Phosphate | cytosol | 6.3.4.13 | purD | -
IMP dehydrogenase | H2O + IMP + Nicotinamide adenine dinucleotide -> H+ + Nicotinamide adenine dinucleotide - reduced + Xanthosine 5'-phosphate | cytosol | 1.1.1.205 | guaB | -
GMP synthase | ATP + Ammonium + Xanthosine 5'-phosphate -> AMP + GMP + 2 H+ + Diphosphate | cytosol | 6.3.5.2 | guaA | -
Guanylate kinase  GMPdATP | DATP + GMP <-> DADP + GDP | cytosol | 2.7.4.8 | gmk | -
GMP synthase | ATP + L-Glutamine + H2O + Xanthosine 5'-phosphate -> AMP + L-Glutamate + GMP + 2 H+ + Diphosphate | cytosol | 6.3.5.2 | guaA | -
Orotidine-5'-phosphate decarboxylase | H+ + Orotidine 5'-phosphate -> CO2 + UMP | cytosol | 4.1.1.23 | pyrF | -
Phosphoribosylaminoimidazolesuccinocarboxamide synthase | 5-amino-1-(5-phospho-D-ribosyl)imidazole-4-carboxylate + L-Aspartate + ATP -> (S)-2-[5-Amino-1-(5-phospho-D-ribosyl)imidazole-4-carboxamido]succinate + ADP + H+ + Phosphate | cytosol | 6.3.2.6 | purC | -

Subsystem: Purine and Pyrimidine Biosynthesis